Pathway: D-Amino acid metabolism - Vibrio parahaemolyticus O1:K33 CDC_K4557
KEGG pathway vpk00470
Organism: Vibrio parahaemolyticus O1:K33 CDC_K4557 (Prokaryotes > Bacteria > other Gammaproteobacteria > Vibrio)
Projected from a reference pathway through KEGG orthologs, so not all of it need apply to this organism.
Class: Metabolism > Metabolism of other amino acids

Hydroxyproline degradation, trans-4-hydroxy-L-proline => 2-oxoglutarate (module M00948, complete in this genome):
Step 1: Hydroxyproline <=> cis-4-Hydroxy-D-proline (R03296, EC 5.1.1.8). Catalysed by 4-hydroxyproline epimerase: M636_15160.
Step 2: cis-4-Hydroxy-D-proline => 1-Pyrroline-4-hydroxy-2-carboxylate. cis-4-Hydroxy-D-proline + Acceptor <=> 1-Pyrroline-4-hydroxy-2-carboxylate + Reduced acceptor (R11428, EC 1.5.99.-). Catalysed by D-hydroxyproline dehydrogenase: M636_15155.
Step 3: 1-Pyrroline-4-hydroxy-2-carboxylate => 2,5-Dioxopentanoate. 1-Pyrroline-4-hydroxy-2-carboxylate + H2O <=> 2,5-Dioxopentanoate + Ammonia (R02280, EC 3.5.4.22). Catalysed by 1-pyrroline-4-hydroxy-2-carboxylate deaminase: M636_15140.
Step 4: 2,5-Dioxopentanoate => 2-Oxoglutarate. 2,5-Dioxopentanoate + NADP+ + H2O <=> 2-Oxoglutarate + NADPH + H+ (R00264, EC 1.2.1.26). Catalysed by 2,5-dioxopentanoate dehydrogenase: M636_15165.

Further reactions:
- L-Arginine <=> D-Arginine (R00567, EC 5.1.1.10). Catalysed by amino-acid racemase: M636_23190.
- L-Alanine <=> D-Alanine (R00401, EC 5.1.1.1). Catalysed by alanine racemase: M636_04400, alr (M636_23795).
- D-Alanine => D-Alanyl-D-alanine. ATP + 2 D-Alanine <=> ADP + Orthophosphate + D-Alanyl-D-alanine (R01150, EC 6.3.2.4). Catalysed by D-alanine-D-alanine ligase: M636_03885.
- L-Glutamine <=> D-Glutamine (R00579, EC 5.1.1.10). Catalysed by amino-acid racemase: M636_23190.
- D-Glutamine => D-Glutamate. D-Glutamine + H2O <=> D-Glutamate + Ammonia (R01579, EC 3.5.1.2). Catalysed by glutaminase: M636_08810.
- D-Glutamate => UDP-N-acetylmuramoyl-L-alanyl-D-glutamate. ATP + UDP-N-acetylmuramoyl-L-alanine + D-Glutamate <=> ADP + Orthophosphate + UDP-N-acetylmuramoyl-L-alanyl-D-glutamate (R02783, EC 6.3.2.9). Catalysed by UDP-N-acetylmuramoylalanine--D-glutamate ligase: murD (M636_19530).
- D-Glutamate => N-Acetyl-D-glutamate. D-Glutamate + Acetyl-CoA <=> N-Acetyl-D-glutamate + CoA (R13096, EC 2.3.1.-). Catalysed by D-glutamate N-acetyltransferase: M636_00950.
- N-Acetyl-D-glutamate <=> N-Acetyl-L-glutamate (R13097, EC 5.1.1.25). Catalysed by L-Ala-D/L-Glu epimerase / N-acetyl-D-glutamate racemase: M636_00945.
- L-Glutamate <=> D-Glutamate (R00260, EC 5.1.1.3). Catalysed by glutamate racemase: M636_22690.
- L-Serine <=> D-Serine (R00589, EC 5.1.1.10). Catalysed by amino-acid racemase: M636_23190.
- D-Serine <=> Pyruvate. D-Serine <=> Pyruvate + Ammonia (R00221, EC 4.3.1.18). Catalysed by D-serine dehydratase: M636_15565.
- L-Ornithine <=> D-Ornithine (R00672, EC 5.1.1.10). Catalysed by amino-acid racemase: M636_23190.
- D-Phenylalanine => Phenylpyruvate. D-Phenylalanine + H2O + Quinone <=> Phenylpyruvate + Ammonia + Hydroquinone (R01374, EC 1.4.5.1). Catalysed by D-amino-acid dehydrogenase: M636_18710.
- L-Cysteine <=> D-Cysteine (R00903, EC 5.1.1.10). Catalysed by amino-acid racemase: M636_23190.
- LL-2,6-Diaminoheptanedioate <=> meso-2,6-Diaminoheptanedioate (R02735, EC 5.1.1.7). Catalysed by diaminopimelate epimerase: dapF (M636_22360).
- meso-2,6-Diaminoheptanedioate => L-Lysine. meso-2,6-Diaminoheptanedioate <=> L-Lysine + CO2 (R00451, EC 4.1.1.20). Catalysed by diaminopimelate decarboxylase: M636_07120, M636_22355.
- L-Lysine <=> D-Lysine (R00460, EC 5.1.1.10). Catalysed by amino-acid racemase: M636_23190.

Compounds on the reference map, across all species:
Pyruvate; L-Glutamate; 2-Oxoglutarate; Oxaloacetate; Glycine; L-Alanine; L-Lysine; L-Aspartate; L-Arginine; L-Glutamine; L-Serine; L-Methionine; L-Ornithine; L-Phenylalanine; Acetaldehyde; L-Cysteine; D-Alanine; Putrescine; L-Histidine; L-Proline; Phenylpyruvate; L-Threonine; D-Glutamate; D-Aspartate; 5-Aminopentanoate; 2,5-Dioxopentanoate; D-Ornithine; N-Acetyl-L-glutamate; LL-2,6-Diaminoheptanedioate; meso-2,6-Diaminoheptanedioate; UDP-N-acetylmuramoyl-L-alanyl-D-glutamate; D-Lysine; D-Serine; D-Proline; D-Arginine; D-Cysteine; D-Glutamine; D-Threonine; D-Methionine; D-Alanyl-D-alanine; 5-Amino-2-oxopentanoic acid; Hydroxyproline; 4-Methylthio-2-oxobutanoic acid; Bacitracin; Cadaverine; D-Lombricine; 5-Oxo-D-proline; D-Phenylalanine; N-Phospho-D-lombricine; 6-Amino-2-oxohexanoate; 2-Amino-4-oxopentanoic acid; cis-4-Hydroxy-D-proline; 1-Pyrroline-2-carboxylate; 5-Guanidino-2-oxopentanoate; 5-D-Glutamyl-D-glutamyl-peptide; (2R,4S)-2,4-Diaminopentanoate; O-D-Alanyl-poly(ribitol phosphate); 1-Pyrroline-4-hydroxy-2-carboxylate; D-Alanyl-alanyl-poly(glycerolphosphate); (2R,5S)-2,5-Diaminohexanoate; N-Acetyl-D-phenylalanine; 2-Amino-5-oxohexanoate; Linatine; 2-Oxo-4-hydroxy-5-aminovalerate; Pyrrole-2-carboxylate; D-Histidine; Staphylopine; (2S)-2-Amino-4-{[(1R)-1-carboxy-2-(1H-imidazol-4-yl)ethyl]amino}butanoate; N-Acetyl-D-glutamate

Modules complete in this genome:
- Hydroxyproline degradation, trans-4-hydroxy-L-proline => 2-oxoglutarate (M00948)

Related pathways:
- Glycolysis / Gluconeogenesis; Citrate cycle (TCA cycle); Alanine, aspartate and glutamate metabolism; Glycine, serine and threonine metabolism; Cysteine and methionine metabolism; Lysine biosynthesis; Lysine degradation; Arginine and proline metabolism; Histidine metabolism; Phenylalanine metabolism; Peptidoglycan biosynthesis; Pyruvate metabolism
